# RNA degradation - Streptococcus pyogenes M1 476 (serotype M1)
KEGG pathway spym03018
Organism: Streptococcus pyogenes M1 476 (serotype M1) (Prokaryotes > Bacteria > Bacilli > Streptococcus)
The steps and any description are KEGG's general ones. This genome's genes are matched to them by orthology.
Only part of this genome's gene assignments is listed here.
Class: Genetic Information Processing > Folding, sorting and degradation

The correct processing, quality control and turnover of cellular RNA molecules are critical to many aspects in the expression of genetic information. In eukaryotes, two major pathways of mRNA decay exist and both pathways are initiated by poly(A) shortening of the mRNA. In the 5' to 3' pathway, this is followed by decapping which then permits the 5' to 3' exonucleolytic degradation of transcripts. In the 3' to 5' pathway, the exosome, a large multisubunit complex, plays a key role. The exosome exists in archaeal cells, too. In bacteria, endoribonuclease E, a key enzyme involved in RNA decay and processing, organizes a protein complex called degradosome. RNase E or R interacts with the phosphate-dependent exoribonuclease polynucleotide phosphorylase, DEAD-box helicases, and additional factors in the RNA-degrading complex.

Genes:
pfkA (M1GAS476_1044): 6-phosphofructokinase [K00850; EC 2.7.1.11]
M1GAS476_0277: polynucleotide phosphorylase [K00962; EC 2.7.7.8]
eno (M1GAS476_0612): phosphopyruvate hydratase [K01689; EC 4.2.1.11]
dnaK (M1GAS476_1577): molecular chaperone DnaK [K04043]
groEL (M1GAS476_1810): molecular chaperone GroEL [K04077; EC 5.6.1.7]
deaD (M1GAS476_1216): ATP-dependent RNA helicase [K05592; EC 5.6.2.7]
M1GAS476_0469: exoribonuclease II [K12573; EC 3.1.13.1]
M1GAS476_1420: hypothetical protein [K18682; EC 3.1.-.-]
